Glycerophospholipid metabolism in Lactobacillus delbrueckii subsp. lactis
Subsystem of Lactobacillus delbrueckii subsp. lactis strain KCCM 34717 (Tjmoutinho/Lactobacillus), a genome-scale metabolic model of Lactobacillus delbrueckii subsp. lactis. It holds 9 reactions and 12 genes.
The model file names no subsystems; reactions are grouped by the subsystem or pathway that their identifiers have in BiGG, VMH, KEGG or MetaCyc, so a group may be only a fragment of its pathway.

reaction | equation | compartment | EC | gene rule | PMID
rxn00758_c: sn-Glycero-3-phosphocholine glycerophosphohydrolase | H2O + Glycerophosphocholine -> H+ + Glycerol-3-phosphate + Choline | cytosol | 3.1.4.2, 3.1.4.46 | 29397_._15_._peg_._2207 or 29397_._15_._peg_._2208 or 29397_._15_._peg_._2209 or 29397_._15_._peg_._2213 | -
rxn00612_c: sn-Glycerol-3-phosphate:NADP+ 2-oxidoreductase | NADP + Glycerol-3-phosphate <-> NADPH + H+ + Glycerone-phosphate | cytosol | 1.1.1.94 | (29397_._15_._peg_._1203 or 29397_._15_._peg_._2170) or (29397_._15_._peg_._1203 or 29397_._15_._peg_._2170) | -
rxn00611_c: sn-Glycerol-3-phosphate:NAD+ 2-oxidoreductase | NAD + Glycerol-3-phosphate <-> NADH + H+ + Glycerone-phosphate | cytosol | 1.1.1.8, 1.1.1.94 | (29397_._15_._peg_._1203 or 29397_._15_._peg_._2170) or (29397_._15_._peg_._1203 or 29397_._15_._peg_._2170) | -
rxn05919_c: Acyl-CoA:glycerone-phosphate O-acyltransferase | Glycerone-phosphate + Acyl-CoA <-> CoA + Acylglycerone phosphate | cytosol | 2.3.1.42 | 29397_._15_._peg_._345 or 29397_._15_._peg_._697 | -
rxn01073_c: sn-Glycero-3-phosphoethanolamine glycerophosphohydrolase | H2O + Glycerophosphoethanolamine <-> H+ + Glycerol-3-phosphate + Aminoethanol | cytosol | 3.1.4.2, 3.1.4.46 | 29397_._15_._peg_._2207 or 29397_._15_._peg_._2208 or 29397_._15_._peg_._2209 or 29397_._15_._peg_._2213 | -
rxn00621_c: CTP:sn-glycerol-3-phosphate cytidylyltransferase | CTP + Glycerol-3-phosphate <-> PPi + CDPglycerol | cytosol | 2.7.7.39 | 29397_._15_._peg_._2199 | -
rxn00539_c: ethanolamine ammonia-lyase (acetaldehyde-forming) | Aminoethanol <-> NH3 + Acetaldehyde | cytosol | 4.3.1.7 | 29397_._15_._peg_._361 | -
rxn00751_c: ATP:choline phosphotransferase | ATP + Choline <-> ADP + H+ + Phosphocholine | cytosol | 2.7.1.32 | 29397_._15_._peg_._835 | -
rxn01479_c: CTP:ethanolamine-phosphate cytidylyltransferase | CTP + Phosphoethanolamine <-> PPi + CDPethanolamine | cytosol | 2.7.7.14 | 29397_._15_._peg_._449 | -

Genes: 29397_._15_._peg_._361, 29397_._15_._peg_._1203, 29397_._15_._peg_._2170, 29397_._15_._peg_._2207, 29397_._15_._peg_._2208, 29397_._15_._peg_._2209, 29397_._15_._peg_._2213, 29397_._15_._peg_._449, 29397_._15_._peg_._835, 29397_._15_._peg_._345, 29397_._15_._peg_._697, 29397_._15_._peg_._2199